Pathway: Biosynthesis of secondary metabolites - Candidatus Vallotiella hemipterorum (part 2 of 2)
KEGG pathway vtr01110
Organism: Candidatus Vallotiella hemipterorum (Prokaryotes > Bacteria > Betaproteobacteria > Vallotiella)
Derived from the reference map by orthology, which does not show that the pathway is active here.

Further reactions:
* 2-Phosphoglycolate <=> Glycolate. 2-Phosphoglycolate + H2O <=> Glycolate + Orthophosphate (R01334, EC 3.1.3.18). Catalysed by phosphoglycolate phosphatase: MYVALT_G_02690.
* Glycine <=> L-Serine. 5,10-Methylenetetrahydrofolate + Glycine + H2O <=> Tetrahydrofolate + L-Serine (R00945, EC 2.1.2.1). Catalysed by glycine hydroxymethyltransferase: glyA1 (MYVALT_F_02210).
* Glycine <=> Ammonia. Glycine + Tetrahydrofolate + NAD+ <=> 5,10-Methylenetetrahydrofolate + Ammonia + CO2 + NADH + H+ (R01221, EC 1.4.1.27). Catalysed by dihydrolipoyl dehydrogenase: lpd (MYVALT_F_02300), odhL (MYVALT_F_03320).
* D-Mannose 6-phosphate <=> D-Mannose 1-phosphate (R01818, EC 5.4.2.8). Catalysed by phosphomannomutase / phosphoglucomutase: MYVALT_G_02110.
* Anthraniloyl-CoA <=> 2-Methylquinolin-4-ol. Anthraniloyl-CoA + 2 Malonyl-CoA <=> 2-Methylquinolin-4-ol + 3 CO2 + 3 CoA (R12049, EC 2.3.1.-). Catalysed by acyl carrier protein: acpP (MYVALT_G_02770).
* Indoleglycerol phosphate <=> Indole. Indoleglycerol phosphate <=> Indole + D-Glyceraldehyde 3-phosphate (R02340, EC 4.2.1.20). Catalysed by tryptophan synthase alpha chain: trpA; tryptophan synthase beta chain: trpB.
* L-Methionine <=> S-Adenosyl-L-methionine. Orthophosphate + Diphosphate + S-Adenosyl-L-methionine <=> ATP + L-Methionine + H2O (R00177, EC 2.5.1.6). Catalysed by S-adenosylmethionine synthetase: metK (MYVALT_G_00620).
* Shikimate <=> Shikimate 3-phosphate. ATP + Shikimate <=> ADP + Shikimate 3-phosphate (R02412, EC 2.7.1.71). Catalysed by shikimate kinase: aroK (MYVALT_E_00360).
* Phenylpyruvate <=> L-Phenylalanine. L-Phenylalanine + 2-Oxoglutarate <=> Phenylpyruvate + L-Glutamate (R00694, EC 2.6.1.57, 2.6.1.9). Catalysed by histidinol-phosphate aminotransferase: hisC1; aromatic-amino-acid transaminase: tyrB (MYVALT_H_00030).
* Prephenate <=> L-Arogenate. Oxaloacetate + L-Arogenate <=> L-Aspartate + Prephenate (R01731, EC 2.6.1.57). Catalysed by aromatic-amino-acid transaminase: tyrB.
* L-Glutamate + L-Cysteine => gamma-L-Glutamyl-L-cysteine. ATP + L-Glutamate + L-Cysteine <=> ADP + Orthophosphate + gamma-L-Glutamyl-L-cysteine (R00894, EC 6.3.2.2). Catalysed by glutamate---cysteine ligase: gshA (MYVALT_G_00270).
* trans,trans-Farnesyl diphosphate <=> di-trans,poly-cis-Undecaprenyl diphosphate. trans,trans-Farnesyl diphosphate + 8 Isopentenyl diphosphate <=> di-trans,poly-cis-Undecaprenyl diphosphate + 8 Diphosphate (R06447, EC 2.5.1.31). Catalysed by undecaprenyl diphosphate synthase: uppS (MYVALT_F_03140).
* Acyl-carrier protein + Malonyl-CoA <=> Malonyl-[acyl-carrier protein]. Malonyl-CoA + Acyl-carrier protein <=> CoA + Malonyl-[acyl-carrier protein] (R01626, EC 2.3.1.39). Catalysed by [acyl-carrier-protein] S-malonyltransferase: fabD (MYVALT_G_02750).
* Acetyl-CoA <=> Malonyl-CoA. ATP + Acetyl-CoA + HCO3- <=> ADP + Orthophosphate + Malonyl-CoA (R00742, EC 6.4.1.2). Catalysed by acetyl-CoA carboxylase, biotin carboxylase subunit: accC (MYVALT_F_00350); acetyl-CoA carboxylase carboxyl transferase subunit alpha: accA (MYVALT_F_02630); acetyl-CoA carboxylase carboxyl transferase subunit beta: accD (MYVALT_F_02140); acetyl-CoA carboxylase biotin carboxyl carrier protein: accB (MYVALT_F_00360).
* Malonyl-CoA <=> Dodecanoyl-[acyl-carrier protein]. Malonyl-CoA + Acetyl-CoA <=> Dodecanoyl-[acyl-carrier protein] (R11671). Catalysed by 3-oxoacyl-[acyl-carrier protein] reductase: fabG (MYVALT_G_02760); enoyl-[acyl-carrier protein] reductase I: fabI (MYVALT_F_03900); [acyl-carrier-protein] S-malonyltransferase: fabD.
* Pyruvate <=> Phosphoenolpyruvate. ATP + Pyruvate <=> ADP + Phosphoenolpyruvate (R00200, EC 2.7.1.40). Catalysed by pyruvate kinase: pykA (MYVALT_G_01790).
* Pyruvate <=> Acetyl-CoA. Pyruvate + CoA + NAD+ <=> Acetyl-CoA + CO2 + NADH + H+ (R00209, EC 1.2.1.104). Catalysed by pyruvate dehydrogenase E1 component: pdhA (MYVALT_F_02280); dihydrolipoyl dehydrogenase: lpd, odhL; pyruvate dehydrogenase E2 component (dihydrolipoyllysine-residue acetyltransferase): pdhB (MYVALT_F_02290).
* L-Tyrosine <=> 3-(4-Hydroxyphenyl)pyruvate. L-Tyrosine + 2-Oxoglutarate <=> 3-(4-Hydroxyphenyl)pyruvate + L-Glutamate (R00734, EC 2.6.1.57, 2.6.1.9). Catalysed by histidinol-phosphate aminotransferase: hisC1; aromatic-amino-acid transaminase: tyrB.
* Dimethylallyl diphosphate <=> tRNA containing 6-isopentenyladenosine. Dimethylallyl diphosphate + tRNA adenine <=> Diphosphate + tRNA containing 6-isopentenyladenosine (R01122, EC 2.5.1.75). Catalysed by tRNA dimethylallyltransferase: miaA (MYVALT_F_00920).
* Dimethylallyl diphosphate <=> 1-Hydroxy-2-methyl-2-butenyl 4-diphosphate. Dimethylallyl diphosphate + 2 Oxidized ferredoxin + H2O <=> 1-Hydroxy-2-methyl-2-butenyl 4-diphosphate + 2 Reduced ferredoxin + 2 H+ (R08210, EC 1.17.7.4). Catalysed by 4-hydroxy-3-methylbut-2-en-1-yl diphosphate reductase: ispH2.
* 2-Oxoglutarate <=> Succinyl-CoA. 2-Oxoglutarate + CoA + NAD+ <=> Succinyl-CoA + CO2 + NADH + H+ (R08549, EC 1.2.1.105). Catalysed by 2-oxoglutarate dehydrogenase E1 component: odhA (MYVALT_F_03340); dihydrolipoyl dehydrogenase: lpd, odhL; 2-oxoglutarate dehydrogenase E2 component (dihydrolipoamide succinyltransferase): sucB (MYVALT_F_03330).
* L-Glutamate <=> L-Glutamyl 5-phosphate. ATP + L-Glutamate <=> ADP + L-Glutamyl 5-phosphate (R00239, EC 2.7.2.11). Catalysed by glutamate 5-kinase: proB (MYVALT_F_00240).
* 3-Phospho-D-glycerate <=> 3-Phospho-D-glyceroyl phosphate. ATP + 3-Phospho-D-glycerate <=> ADP + 3-Phospho-D-glyceroyl phosphate (R01512, EC 2.7.2.3). Catalysed by phosphoglycerate kinase: pgk (MYVALT_G_01780).
* 3-Phospho-D-glycerate <=> 3-Phosphonooxypyruvate. 3-Phospho-D-glycerate + NAD+ <=> 3-Phosphonooxypyruvate + NADH + H+ (R01513, EC 1.1.1.95). Catalysed by D-3-phosphoglycerate dehydrogenase / 2-oxoglutarate reductase: MYVALT_G_00400.
* 2-(2'-Methylthio)ethylmalic acid <=> 3-(2'-Methylthio)ethylmalic acid (R08620, EC 4.2.1.170). Catalysed by 3-isopropylmalate/(R)-2-methylmalate dehydratase large subunit: leuC.
* 2-Oxo-5-methylthiopentanoic acid <=> Homomethionine. 2-Oxo-5-methylthiopentanoic acid + L-Amino acid <=> Homomethionine + 2-Oxo acid (R08622, EC 2.6.1.-). Catalysed by branched-chain amino acid aminotransferase: ilvE.
* L-Homocysteine <=> L-Methionine. 5-Methyltetrahydropteroyltri-L-glutamate + L-Homocysteine <=> Tetrahydropteroyltri-L-glutamate + L-Methionine (R04405, EC 2.1.1.14). Catalysed by 5-methyltetrahydropteroyltriglutamate--homocysteine methyltransferase: metE (MYVALT_G_00250).
* 2-Phospho-D-glycerate <=> Phosphoenolpyruvate. 2-Phospho-D-glycerate <=> Phosphoenolpyruvate + H2O (R00658, EC 4.2.1.11). Catalysed by enolase 1/2/3: eno (MYVALT_F_02490).
* 2-Phospho-D-glycerate <=> 3-Phospho-D-glycerate (R01518, EC 5.4.2.11). Catalysed by 2,3-bisphosphoglycerate-dependent phosphoglycerate mutase: gpmA (MYVALT_G_00950).
* Ammonia <=> L-Glutamine. L-Glutamine + H2O <=> L-Glutamate + Ammonia (R00256, EC 6.3.5.5). Catalysed by carbamoyl-phosphate synthase large subunit: carB; carbamoyl-phosphate synthase small subunit: carA.
* L-Proline <=> (S)-1-Pyrroline-5-carboxylate. L-Proline + NAD+ <=> (S)-1-Pyrroline-5-carboxylate + NADH + H+ (R01248, EC 1.5.1.2). Catalysed by pyrroline-5-carboxylate reductase: proC (MYVALT_F_00750).
* L-Proline <=> (S)-1-Pyrroline-5-carboxylate. L-Proline + NADP+ <=> (S)-1-Pyrroline-5-carboxylate + NADPH + H+ (R01251, EC 1.5.1.2). Catalysed by pyrroline-5-carboxylate reductase: proC.
* ATP + Glycerol <=> ADP + sn-Glycerol 3-phosphate (R00847, EC 2.7.1.30). Catalysed by glycerol kinase: glpK (MYVALT_H_00250).
* CDP-diacylglycerol <=> Phosphatidylserine. CDP-diacylglycerol + L-Serine <=> CMP + Phosphatidylserine (R01800, EC 2.7.8.8). Catalysed by CDP-diacylglycerol---serine O-phosphatidyltransferase: MYVALT_F_01720.
* Phosphatidylserine <=> Phosphatidylethanolamine. Phosphatidylserine <=> Phosphatidylethanolamine + CO2 (R02055, EC 4.1.1.65). Catalysed by phosphatidylserine decarboxylase: psd (MYVALT_F_01710).
* Phosphatidate <=> CDP-diacylglycerol. CTP + Phosphatidate <=> Diphosphate + CDP-diacylglycerol (R01799, EC 2.7.7.41). Catalysed by phosphatidate cytidylyltransferase: cdsA (MYVALT_F_03130).
* Phosphatidate <=> 1-Acyl-sn-glycerol 3-phosphate. Phosphatidate + CoA <=> 1-Acyl-sn-glycerol 3-phosphate + Acyl-CoA (R02241, EC 2.3.1.51). Catalysed by 1-acyl-sn-glycerol-3-phosphate acyltransferase: MYVALT_G_01560.
* ADP <=> ATP. ATP + NDP <=> ADP + Nucleoside triphosphate (R00331, EC 2.7.4.6). Catalysed by nucleoside-diphosphate kinase: ndk (MYVALT_F_03780).
* L-Glutamate 5-semialdehyde <=> L-Glutamyl 5-phosphate. L-Glutamate 5-semialdehyde + Orthophosphate + NADP+ <=> L-Glutamyl 5-phosphate + NADPH + H+ (R03313, EC 1.2.1.41). Catalysed by glutamate-5-semialdehyde dehydrogenase: proA (MYVALT_F_00540).
* sn-Glycerol 3-phosphate <=> 1-Acyl-sn-glycerol 3-phosphate. Acyl phosphate + sn-Glycerol 3-phosphate <=> 1-Acyl-sn-glycerol 3-phosphate + Orthophosphate (R12241, EC 2.3.1.275). Catalysed by acyl phosphate:glycerol-3-phosphate acyltransferase: plsY (MYVALT_F_00950).
* D-Ribulose 5-phosphate <=> D-Xylulose 5-phosphate (R01529, EC 5.1.3.1). Catalysed by ribulose-phosphate 3-epimerase: rpe (MYVALT_E_00690).
* D-Fructose 1,6-bisphosphate <=> Glycerone phosphate + D-Glyceraldehyde 3-phosphate (R01068, EC 4.1.2.13). Catalysed by fructose-bisphosphate aldolase, class II: cbbA (MYVALT_G_01800).
* D-Glyceraldehyde 3-phosphate <=> Glycerone phosphate (R01015, EC 5.3.1.1). Catalysed by triosephosphate isomerase (TIM): tpiA (MYVALT_F_01770).
* D-Glyceraldehyde 3-phosphate <=> 3-Phospho-D-glyceroyl phosphate. D-Glyceraldehyde 3-phosphate + Orthophosphate + NAD+ <=> 3-Phospho-D-glyceroyl phosphate + NADH + H+ (R01061, EC 1.2.1.12). Catalysed by glyceraldehyde 3-phosphate dehydrogenase (phosphorylating): gapA (MYVALT_F_00470).
* D-Glyceraldehyde 3-phosphate + D-Fructose 6-phosphate <=> D-Erythrose 4-phosphate + D-Xylulose 5-phosphate. D-Fructose 6-phosphate + D-Glyceraldehyde 3-phosphate <=> D-Erythrose 4-phosphate + D-Xylulose 5-phosphate (R01067, EC 2.2.1.1). Catalysed by transketolase: MYVALT_F_00460.
* D-Glyceraldehyde 3-phosphate + Sedoheptulose 7-phosphate <=> D-Xylulose 5-phosphate + D-Ribose 5-phosphate. Sedoheptulose 7-phosphate + D-Glyceraldehyde 3-phosphate <=> D-Ribose 5-phosphate + D-Xylulose 5-phosphate (R01641, EC 2.2.1.1). Catalysed by transketolase: MYVALT_F_00460.
* D-Ribose 5-phosphate <=> 5-Phospho-alpha-D-ribose 1-diphosphate. ATP + D-Ribose 5-phosphate <=> AMP + 5-Phospho-alpha-D-ribose 1-diphosphate (R01049, EC 2.7.6.1). Catalysed by ribose-phosphate pyrophosphokinase: prs (MYVALT_G_01120).
* D-Ribose 5-phosphate <=> D-Ribulose 5-phosphate (R01056, EC 5.3.1.6). Catalysed by ribose 5-phosphate isomerase A: rpiA (MYVALT_F_03280).
* D-Fructose 6-phosphate <=> D-Fructose 1,6-bisphosphate. D-Fructose 1,6-bisphosphate + H2O <=> D-Fructose 6-phosphate + Orthophosphate (R00762, EC 3.1.3.11). Catalysed by fructose-1,6-bisphosphatase I: fbp1 (MYVALT_G_02370).
* 2-Oxoadipate <=> Glutaryl-CoA. 2-Oxoadipate + CoA + NAD+ <=> Glutaryl-CoA + CO2 + NADH + H+ (R01933, EC 1.2.1.-). Catalysed by dihydrolipoyl dehydrogenase: lpd, odhL; 2-oxoglutarate dehydrogenase E2 component (dihydrolipoamide succinyltransferase): sucB.
* Indole <=> L-Tryptophan. L-Serine + Indole <=> L-Tryptophan + H2O (R00674, EC 4.2.1.20). Catalysed by tryptophan synthase alpha chain: trpA; tryptophan synthase beta chain: trpB.
* L-Arginine <=> Agmatine. L-Arginine <=> Agmatine + CO2 (R00566, EC 4.1.1.19). Catalysed by arginine decarboxylase: adiA (MYVALT_F_01390).
* Isocitrate <=> Oxalosuccinate. Isocitrate + NADP+ <=> Oxalosuccinate + NADPH + H+ (R01899, EC 1.1.1.42). Catalysed by isocitrate dehydrogenase: MYVALT_F_01080.
* Oxalosuccinate <=> 2-Oxoglutarate. Oxalosuccinate <=> 2-Oxoglutarate + CO2 (R00268, EC 1.1.1.42). Catalysed by isocitrate dehydrogenase: MYVALT_F_01080.
* (S)-Malate <=> Fumarate. (S)-Malate <=> Fumarate + H2O (R01082, EC 4.2.1.2). Catalysed by fumarate hydratase, class I: MYVALT_F_02680.
* D-Glucose 1-phosphate <=> alpha-D-Glucose 6-phosphate (R00959, EC 5.4.2.2). Catalysed by phosphomannomutase / phosphoglucomutase: MYVALT_G_02110.
* alpha-D-Glucose 6-phosphate <=> beta-D-Glucose 6-phosphate (R02739, EC 5.3.1.9). Catalysed by glucose-6-phosphate isomerase: pgi (MYVALT_F_02890).
* beta-D-Glucose 6-phosphate <=> D-Glucono-1,5-lactone 6-phosphate. beta-D-Glucose 6-phosphate + NADP+ <=> D-Glucono-1,5-lactone 6-phosphate + NADPH + H+ (R02736, EC 1.1.1.363, 1.1.1.49). Catalysed by glucose-6-phosphate 1-dehydrogenase: zwf (MYVALT_G_02240).
* D-Glucono-1,5-lactone 6-phosphate <=> 6-Phospho-D-gluconate. D-Glucono-1,5-lactone 6-phosphate + H2O <=> 6-Phospho-D-gluconate (R02035, EC 3.1.1.31). Catalysed by 6-phosphogluconolactonase: pgl (MYVALT_G_02250).
* beta-D-Glucose 6-phosphate <=> D-Glucono-1,5-lactone 6-phosphate. beta-D-Glucose 6-phosphate + NAD+ <=> D-Glucono-1,5-lactone 6-phosphate + NADH + H+ (R10907, EC 1.1.1.363). Catalysed by glucose-6-phosphate 1-dehydrogenase: zwf.
* alpha-D-Glucose 6-phosphate <=> beta-D-Fructose 6-phosphate (R02740, EC 5.3.1.9). Catalysed by glucose-6-phosphate isomerase: pgi.
* alpha-D-Glucose 6-phosphate <=> D-Fructose 6-phosphate (R13199, EC 5.3.1.9). Catalysed by glucose-6-phosphate isomerase: pgi.
* D-Glucose 1-phosphate <=> D-Glucose 6-phosphate (R08639, EC 5.4.2.2). Catalysed by phosphomannomutase / phosphoglucomutase: MYVALT_G_02110.
* D-Glucose 6-phosphate <=> D-Fructose 6-phosphate (R00771, EC 5.3.1.9). Catalysed by glucose-6-phosphate isomerase: pgi.
* 1D-myo-Inositol 3-phosphate <=> myo-Inositol. 1D-myo-Inositol 3-phosphate + H2O <=> myo-Inositol + Orthophosphate (R01187, EC 3.1.3.25). Catalysed by myo-inositol-1(or 4)-monophosphatase: suhB (MYVALT_F_02580).
* Succinate <=> Succinyl-CoA. ATP + Succinate + CoA <=> ADP + Orthophosphate + Succinyl-CoA (R00405, EC 6.2.1.5). Catalysed by succinyl-CoA synthetase alpha subunit: sucD (MYVALT_G_01720); succinyl-CoA synthetase beta subunit: sucC (MYVALT_G_01710).
* Succinate <=> Fumarate. Quinone + Succinate <=> Hydroquinone + Fumarate (R02164, EC 1.3.5.1). Catalysed by succinate dehydrogenase flavoprotein subunit: sdhA (MYVALT_F_02020); succinate dehydrogenase iron-sulfur subunit: sdhB (MYVALT_F_02030); succinate dehydrogenase cytochrome b subunit: MYVALT_F_02000; succinate dehydrogenase membrane anchor subunit: sdhD (MYVALT_F_02010).
* Aminofructose 6-phosphate <=> Iminoerythrose 4-phosphate. Aminofructose 6-phosphate + D-Ribose 5-phosphate <=> Iminoerythrose 4-phosphate + Sedoheptulose 7-phosphate (R06590, EC 2.2.1.1). Catalysed by transketolase: MYVALT_F_00460.
* AMP <=> ADP. ATP + AMP <=> 2 ADP (R00127, EC 2.7.4.3). Catalysed by adenylate kinase: adk (MYVALT_F_01010).
* IMP <=> 1-(5'-Phosphoribosyl)-5-formamido-4-imidazolecarboxamide. IMP + H2O <=> 1-(5'-Phosphoribosyl)-5-formamido-4-imidazolecarboxamide (R01127, EC 3.5.4.10). Catalysed by phosphoribosylaminoimidazolecarboxamide formyltransferase / IMP cyclohydrolase: purH (MYVALT_G_01430).
* IMP <=> Xanthosine 5'-phosphate. IMP + NAD+ + H2O <=> Xanthosine 5'-phosphate + NADH + H+ (R01130, EC 1.1.1.205). Catalysed by IMP dehydrogenase: guaB (MYVALT_F_03040).
* L-Asparagine <=> L-Aspartate. L-Asparagine + H2O <=> L-Aspartate + Ammonia (R00485, EC 3.5.1.1). Catalysed by L-asparaginase: ansB (MYVALT_F_03590).
* 5-Phosphoribosylamine <=> 5-Phospho-alpha-D-ribose 1-diphosphate. 5-Phosphoribosylamine + Diphosphate + L-Glutamate <=> L-Glutamine + 5-Phospho-alpha-D-ribose 1-diphosphate + H2O (R01072, EC 2.4.2.14). Catalysed by amidophosphoribosyltransferase: purF (MYVALT_F_02180).
* L-Leucine <=> 4-Methyl-2-oxopentanoate. L-Leucine + 2-Oxoglutarate <=> 4-Methyl-2-oxopentanoate + L-Glutamate (R01090, EC 2.6.1.42). Catalysed by branched-chain amino acid aminotransferase: ilvE.
* 5-Phosphoribosylamine <=> 5'-Phosphoribosylglycinamide. ATP + 5-Phosphoribosylamine + Glycine <=> ADP + Orthophosphate + 5'-Phosphoribosylglycinamide (R04144, EC 6.3.4.13). Catalysed by phosphoribosylamine---glycine ligase: purD (MYVALT_F_01650).
* 5'-Phosphoribosylglycinamide <=> 5'-Phosphoribosyl-N-formylglycinamide. 10-Formyltetrahydrofolate + 5'-Phosphoribosylglycinamide <=> Tetrahydrofolate + 5'-Phosphoribosyl-N-formylglycinamide (R04325, EC 2.1.2.2). Catalysed by phosphoribosylglycinamide formyltransferase 1: purN (MYVALT_F_01170).
* 5'-Phosphoribosyl-N-formylglycinamide <=> 2-(Formamido)-N1-(5'-phosphoribosyl)acetamidine. ATP + 5'-Phosphoribosyl-N-formylglycinamide + L-Glutamine + H2O <=> ADP + Orthophosphate + 2-(Formamido)-N1-(5'-phosphoribosyl)acetamidine + L-Glutamate (R04463, EC 6.3.5.3). Catalysed by phosphoribosylformylglycinamidine synthase: purL (MYVALT_F_02900).
* 2-(Formamido)-N1-(5'-phosphoribosyl)acetamidine <=> Aminoimidazole ribotide. ATP + 2-(Formamido)-N1-(5'-phosphoribosyl)acetamidine <=> ADP + Orthophosphate + Aminoimidazole ribotide (R04208, EC 6.3.3.1). Catalysed by phosphoribosylformylglycinamidine cyclo-ligase: purM (MYVALT_F_00910).
* Aminoimidazole ribotide <=> 5-Carboxyamino-1-(5-phospho-D-ribosyl)imidazole. ATP + Aminoimidazole ribotide + HCO3- <=> ADP + Orthophosphate + 5-Carboxyamino-1-(5-phospho-D-ribosyl)imidazole (R07404, EC 6.3.4.18). Catalysed by 5-(carboxyamino)imidazole ribonucleotide synthase: purK (MYVALT_G_01830).
* 5-Carboxyamino-1-(5-phospho-D-ribosyl)imidazole <=> 1-(5-Phospho-D-ribosyl)-5-amino-4-imidazolecarboxylate (R07405, EC 5.4.99.18). Catalysed by 5-(carboxyamino)imidazole ribonucleotide mutase: purE (MYVALT_G_01820).
* 1-(5-Phospho-D-ribosyl)-5-amino-4-imidazolecarboxylate <=> 1-(5'-Phosphoribosyl)-5-amino-4-(N-succinocarboxamide)-imidazole. ATP + 1-(5-Phospho-D-ribosyl)-5-amino-4-imidazolecarboxylate + L-Aspartate <=> ADP + Orthophosphate + 1-(5'-Phosphoribosyl)-5-amino-4-(N-succinocarboxamide)-imidazole (R04591, EC 6.3.2.6). Catalysed by phosphoribosylaminoimidazole-succinocarboxamide synthase: purC (MYVALT_G_01810).
* 1-(5'-Phosphoribosyl)-5-amino-4-(N-succinocarboxamide)-imidazole <=> 1-(5'-Phosphoribosyl)-5-amino-4-imidazolecarboxamide. 1-(5'-Phosphoribosyl)-5-amino-4-(N-succinocarboxamide)-imidazole <=> Fumarate + 1-(5'-Phosphoribosyl)-5-amino-4-imidazolecarboxamide (R04559, EC 4.3.2.2). Catalysed by adenylosuccinate lyase: purB (MYVALT_F_00570).
* 1-(5'-Phosphoribosyl)-5-amino-4-imidazolecarboxamide <=> 1-(5'-Phosphoribosyl)-5-formamido-4-imidazolecarboxamide. 10-Formyltetrahydrofolate + 1-(5'-Phosphoribosyl)-5-amino-4-imidazolecarboxamide <=> Tetrahydrofolate + 1-(5'-Phosphoribosyl)-5-formamido-4-imidazolecarboxamide (R04560, EC 2.1.2.3). Catalysed by phosphoribosylaminoimidazolecarboxamide formyltransferase / IMP cyclohydrolase: purH.
* UDP-glucose <=> D-Glucose 1-phosphate. UTP + D-Glucose 1-phosphate <=> Diphosphate + UDP-glucose (R00289, EC 2.7.7.9). Catalysed by UTP--glucose-1-phosphate uridylyltransferase: gtaB (MYVALT_C_00150).
* Prephytoene diphosphate <=> all-trans-Phytoene + Diphosphate (R07270, EC 2.5.1.32). Catalysed by 15-cis-phytoene synthase: MYVALT_F_02820.
* Enzyme N6-(dihydrolipoyl)lysine + NAD+ <=> Enzyme N6-(lipoyl)lysine + NADH + H+ (R07618, EC 1.8.1.4). Catalysed by dihydrolipoyl dehydrogenase: lpd, odhL.

Other genes on the map:
* plsX (MYVALT_G_02730): Phosphate acyltransferase [K03621; EC 2.3.1.274]

Modules complete in this genome:
* Valine/isoleucine biosynthesis, pyruvate => valine / 2-oxobutanoate => isoleucine (M00019)
* Histidine biosynthesis, PRPP => histidine (M00026)
* Threonine biosynthesis, aspartate => homoserine => threonine (M00018)
* Leucine biosynthesis, 2-oxoisovalerate => 2-oxoisocaproate (M00432)
* dTDP-L-Rha biosynthesis, Glc-1P => dTDP-L-Rha (M00793)

Related pathways:
* Glycolysis / Gluconeogenesis; Citrate cycle (TCA cycle); Pentose phosphate pathway; Arginine biosynthesis; Purine metabolism; Alanine, aspartate and glutamate metabolism; Glycine, serine and threonine metabolism; Monobactam biosynthesis; Cysteine and methionine metabolism; Valine, leucine and isoleucine degradation; Valine, leucine and isoleucine biosynthesis; Lysine biosynthesis; Carbapenem biosynthesis; Histidine metabolism; Phenylalanine, tyrosine and tryptophan biosynthesis; Novobiocin biosynthesis; Cyanoamino acid metabolism; Starch and sucrose metabolism; Streptomycin biosynthesis; Polyketide sugar unit biosynthesis; Acarbose and validamycin biosynthesis; Glycerophospholipid metabolism; Glyoxylate and dicarboxylate metabolism; Butanoate metabolism; Riboflavin metabolism; Pantothenate and CoA biosynthesis; Porphyrin metabolism; Terpenoid backbone biosynthesis; Carotenoid biosynthesis
